Cardiolipin Biosynthesis CL(10:0/a-17:0/i-20:0/24:0) (PW181751)

Organism: Homo sapiens
Category: Metabolic

Description:
Cardiolipin (CL) is an important component of the inner mitochondrial membrane where it constitutes about 20% of the total lipid composition. It is essential for the optimal function of numerous enzymes that are involved in mitochondrial energy metabolism (Wikipedia). Cardiolipin biosynthesis occurs mainly in the mitochondria, but there also exists an alternative synthesis route for CDP-diacylglycerol that takes place in the endoplasmic reticulum. This second route may supplement this pathway. All membrane-localized enzymes are coloured dark green in the image. First, dihydroxyacetone phosphate (or glycerone phosphate) from glycolysis is used by the cytosolic enzyme glycerol-3-phosphate dehydrogenase [NAD(+)] to synthesize sn-glycerol 3-phosphate. Second, the mitochondrial outer membrane enzyme glycerol-3-phosphate acyltransferase esterifies an acyl-group to the sn-1 position of sn-glycerol 3-phosphate to form 1-acyl-sn-glycerol 3-phosphate (lysophosphatidic acid or LPA). Third, the enzyme 1-acyl-sn-glycerol-3-phosphate acyltransferase converts LPA into phosphatidic acid (PA or 1,2-diacyl-sn-glycerol 3-phosphate) by esterifying an acyl-group to the sn-2 position of the glycerol backbone. PA is then transferred to the inner mitochondrial membrane to continue cardiolipin synthesis. Fourth, magnesium-dependent phosphatidate cytidylyltransferase catalyzes the conversion of PA into CDP-diacylglycerol. Fifth, CDP-diacylglycerol--glycerol-3-phosphate 3-phosphatidyltransferase synthesizes phosphatidylglycerophosphate (PGP). Sixth, phosphatidylglycerophosphatase and protein-tyrosine phosphatase dephosphorylates PGP to form phosphatidylglycerol (PG). Last, cardiolipin synthase catalyzes the synthesis of cardiolipin by transferring a phosphatidyl group from a second CDP-diacylglycerol to PG. It requires a divalent metal cation cofactor.

References:
PMID 16678169, PMID 21173190, PMID 22409430, PMID 16460752